One subsystem of SN12C_Zielinski_2017_core (PhysiCelldFBA/dfba_sbml_models), a genome-scale metabolic model of Homo sapiens: 17 reactions and 14 genes.
The model file names no subsystems; reactions are grouped by the subsystem or pathway that their identifiers have in BiGG, VMH, KEGG or MetaCyc, so a group may be only a fragment of its pathway.

1. adenylate kinase, EC 2.7.4.3
   AMP + ATP ⇌ 2 ADP  (cytosol)
   Genes: AK1 or AK5 or AK5 or AK7

2. adentylate kinase (GTP), EC 2.7.4.10, 2.7.4.4
   AMP + GTP ⇌ ADP + GDP  (cytosol)
   Genes: AK5 or AK5

3. guanylate kinase (GMP:ATP), EC 2.7.4.8
   ATP + GMP ⇌ ADP + GDP  (cytosol)
   Genes: GUK1

4. nucleoside-diphosphate kinase (ATP:GDP), EC 2.7.4.6
   ATP + GDP ⇌ ADP + GTP  (cytosol)
   Genes: (NME1 and NME2) or (NME1 and NME2) or NME3 or NME7 or NME6 or NME7

5. nucleoside-diphosphate kinase (ATP:UDP), EC 2.7.4.6
   ATP + UDP ⇌ ADP + UTP  (cytosol)
   Genes: (NME1 and NME2) or (NME1 and NME2) or NME3 or NME6 or NME7 or NME7

6. nucleoside-diphosphate kinase (ATP:CDP), EC 2.7.4.6
   ATP + CDP ⇌ ADP + CTP  (cytosol)
   Genes: (NME1 and NME2) or (NME1 and NME2) or NME3 or NME6 or NME7 or NME7

7. ribonucleoside-diphosphate reductase (ADP), EC 1.17.4.1
   ADP + Reduced thioredoxin → dADP + H2O + Oxidized thioredoxin  (cytosol)
   Genes: RRM1 and RRM2

8. nucleoside-diphosphate kinase (ATP:dADP), EC 2.7.4.6
   ATP + dADP ⇌ ADP + dATP  (cytosol)
   Genes: (NME1 and NME2) or (NME1 and NME2) or NME3 or NME6 or NME7 or NME7

9. ribonucleoside-diphosphate reductase (GDP), EC 1.17.4.1
   GDP + Reduced thioredoxin → dGDP + H2O + Oxidized thioredoxin  (cytosol)
   Genes: RRM1 and RRM2

10. nucleoside-diphosphate kinase (ATP:dGDP), EC 2.7.4.6
   ATP + dGDP ⇌ ADP + dGTP  (cytosol)
   Genes: (NME1 and NME2) or (NME1 and NME2) or NME3 or NME6 or NME7 or NME7

11. ribonucleoside-diphosphate reductase (CDP), EC 1.17.4.1
   CDP + Reduced thioredoxin → dCDP + H2O + Oxidized thioredoxin  (cytosol)
   Genes: RRM1 and RRM2

12. nucleoside-diphosphate kinase (ATP:dCDP), EC 2.7.4.6
   ATP + dCDP ⇌ ADP + dCTP  (cytosol)
   Genes: (NME1 and NME2) or (NME1 and NME2) or NME3 or NME6 or NME7 or NME7

13. ribonucleoside-diphosphate reductase (UDP), EC 1.17.4.1
   Reduced thioredoxin + UDP → dUDP + H2O + Oxidized thioredoxin  (cytosol)
   Genes: RRM1 and RRM2

14. thymidylate synthase, EC 2.1.1.45
   dUMP + 5,10-Methylenetetrahydrofolate → 7,8-Dihydrofolate + dTMP  (cytosol)
   Genes: TYMS

15. dTMP kinase, EC 2.7.4.12, 2.7.4.13, 2.7.4.9
   ATP + dTMP ⇌ ADP + dTDP  (cytosol)
   Genes: DTYMK

16. nucleoside-diphosphate kinase (ATP:dTDP), EC 2.7.4.6
   ATP + dTDP ⇌ ADP + dTTP  (cytosol)
   Genes: (NME1 and NME2) or (NME1 and NME2) or NME3 or NME6 or NME7 or NME7

17. UMP kinase, EC 2.7.4.14, 2.7.4.22, 2.7.4.4
   ATP + UMP ⇌ ADP + UDP  (cytosol)
   Genes: CMPK1

Subsystem: Nucleotide Salvage Pathway